One subsystem of SRR9206312.asm1 (Gibbons-Lab/2021_microbiome_course_data), a genome-scale metabolic model of an organism or community that the file does not name: 5 reactions and 3 genes.
The model file names no subsystems; reactions are grouped by the subsystem or pathway that their identifiers have in BiGG, VMH, KEGG or MetaCyc, so a group may be only a fragment of its pathway.

1. 4 amino 5 hydroxymethyl 2 methylpyrimidine synthetase
   5-amino-1-(5-phospho-D-ribosyl)imidazole + 2 H+ => 4-Amino-5-hydroxymethyl-2-methylpyrimidine + Glycolaldehyde + Phosphate  (cytosol)
   Genes: k141_127_161

2. Thiamin phosphatase, EC 3.1.3.2
   H2O + Thiamin monophosphate => Phosphate + Thiamin  (cytosol)

3. Thiamine diphosphokinase, EC 2.7.6.2
   ATP + Thiamin => AMP + H+ + Thiamine diphosphate  (cytosol)
   Genes: k141_72_12

4. Thiaminase, EC 3.5.99.2
   H2O + Thiamin => 4-Amino-5-hydroxymethyl-2-methylpyrimidine + 4-Methyl-5-(2-hydroxyethyl)-thiazole + H+  (cytosol)

5. Thiazole synthesis from xylulose
   L-Cysteine + 1-deoxy-D-xylulose + Oxidized ferredoxin + L-Tyrosine => 4-Hydroxy-benzyl alcohol + 4-Methyl-5-(2-hydroxyethyl)-thiazole + CO2 + Reduced ferredoxin + H2O + 2 H+ + Ammonium + Pyruvate  (cytosol)
   Genes: k141_127_160

Genes: k141_127_161, k141_127_160, k141_72_12

Subsystem: Thiamine metabolism